# Pantothenate and CoA biosynthesis - Streptomyces sp. 11-1-2
KEGG pathway strq00770
Organism: Streptomyces sp. 11-1-2 (Prokaryotes > Bacteria > Actinomycetota > Streptomyces)
Projected from a reference pathway through KEGG orthologs, so not all of it need apply to this organism.
Only part of this genome's gene assignments is listed here.
Class: Metabolism > Metabolism of cofactors and vitamins

[Reactions]
3-Methyl-2-oxobutanoic acid => 2-Dehydropantoate. 5,10-Methylenetetrahydrofolate + 3-Methyl-2-oxobutanoic acid + H2O <=> Tetrahydrofolate + 2-Dehydropantoate (R01226, EC 2.1.2.11). Catalysed by 3-methyl-2-oxobutanoate hydroxymethyltransferase: panB (CGL27_15070).
L-Valine <=> 3-Methyl-2-oxobutanoic acid. L-Valine + 2-Oxoglutarate <=> 3-Methyl-2-oxobutanoic acid + L-Glutamate (R01214, EC 2.6.1.42). Catalysed by branched-chain amino acid aminotransferase: CGL27_38280.
3-Ureidopropionate => beta-Alanine. 3-Ureidopropionate + H2O <=> beta-Alanine + CO2 + Ammonia (R00905, EC 3.5.1.6). Catalysed by beta-ureidopropionase / N-carbamoyl-L-amino-acid hydrolase: CGL27_20410.

[Modules complete in this genome]
Valine/isoleucine biosynthesis, pyruvate => valine / 2-oxobutanoate => isoleucine (M00019)
